Model_iJN678 (Doeme/ISB18): Histidine metabolism
Organism: Synechocystis sp. PCC 6803
11 reactions and 12 genes.

reaction | equation | compartment | EC | gene rule | PMID
ATPPRT: ATP phosphoribosyltransferase | ATP + 5-Phospho-alpha-D-ribose 1-diphosphate -> Diphosphate + 1-(5-Phosphoribosyl)-ATP | cytosol | 2.4.2.17 | sll0900 | -
PRATPP: Phosphoribosyl-ATP pyrophosphatase | H2O + 1-(5-Phosphoribosyl)-ATP -> H+ + Diphosphate + 1-(5-Phosphoribosyl)-AMP | cytosol | 3.6.1.31 | slr0608 | -
PRAMPC: Phosphoribosyl-AMP cyclohydrolase | H2O + 1-(5-Phosphoribosyl)-AMP -> 1-(5-Phosphoribosyl)-5-[(5-phosphoribosylamino)methylideneamino]imidazole-4-carboxamide | cytosol | 3.5.4.19 | slr0608 | -
PRMICIi | 1-(5-Phosphoribosyl)-5-[(5-phosphoribosylamino)methylideneamino]imidazole-4-carboxamide -> 5-[(5-phospho-1-deoxyribulos-1-ylamino)methylideneamino]-1-(5-phosphoribosyl)imidazole-4-carboxamide | cytosol | 5.3.1.16 | slr0652 | -
IG3PS: Imidazole-glycerol-3-phosphate synthase | L-Glutamine + 5-[(5-phospho-1-deoxyribulos-1-ylamino)methylideneamino]-1-(5-phosphoribosyl)imidazole-4-carboxamide -> H+ + L-Glutamate + 5-Amino-1-(5-Phospho-D-ribosyl)imidazole-4-carboxamide + D-erythro-1-(Imidazol-4-yl)glycerol 3-phosphate | cytosol | 2.4.2.-, 4.1.3.-, 4.3.2. | (sll1893) or (slr0084) | -
IGPDH: Imidazoleglycerol-phosphate dehydratase | D-erythro-1-(Imidazol-4-yl)glycerol 3-phosphate -> H2O + 3-(Imidazol-4-yl)-2-oxopropyl phosphate | cytosol | 4.2.1.19 | slr0500 | -
HSTPT: Histidinol-phosphate transaminase | L-Glutamate + 3-(Imidazol-4-yl)-2-oxopropyl phosphate -> 2-Oxoglutarate + L-Histidinol phosphate | cytosol | 2.6.1.9 | (sll1713) or (sll1958) | -
HISTP: Histidinol-phosphatase | H2O + L-Histidinol phosphate -> Phosphate + L-Histidinol | cytosol | 3.1.3.15 | - | -
HISTD: Histidinol dehydrogenase | 2 NAD+ + H2O + L-Histidinol -> 3 H+ + 2 NADH + L-Histidine | cytosol | 1.1.1.23 | (slr0682) or (slr1848) | -
HISTRS: Histidyl-tRNA synthetase | ATP + L-Histidine + tRNA(His) -> Diphosphate + AMP + L-Histidyl-tRNA(His) | cytosol | 6.1.1.21 | slr0357 | -
IMACTD: Imidazole acetaldeyde dehydrogenase | NAD+ + H2O + Imidazole-4-acetaldehyde -> 2 H+ + NADH + Imidazole-4-acetate | cytosol | 1.2.1.3 | slr0091 | -